Trinitrotoluene degradation in Ralstonia pseudosolanacearum GMI1000
Subsystem of Draft network from reut st, a genome-scale metabolic model of Ralstonia pseudosolanacearum GMI1000. It holds 4 reactions and 1 gene.
The model file names no subsystems; reactions are grouped by the subsystem or pathway that their identifiers have in BiGG, VMH, KEGG or MetaCyc, so a group may be only a fragment of its pathway.

reaction | equation | compartment | EC | gene rule | PMID
AAATT: arylamine N-acetyltransferase | Acetyl_CoA + 2 4 Diamino 6 nitrotoluene → Coenzyme_A + 4 Acetamido 2 amino 6 nitrotoluene | cytosol | 2.3.1.5 | no_ortholog | -
NITRDT1p: nitroreductase | 2 Nicotinamide adenine dinucleotide phosphate _reduced + Trinitrotoluene + 2 H → 2 NADP+ + H2O + 4 Hydroxylamino 2 6 dinitrotoluene | cytosol | 1.-.-.- | no_ortholog | -
NITRDT1: nitroreductase | 2 Nicotinamide adenine dinucleotide reduced + Trinitrotoluene + 2 H → 4 Hydroxylamino 2 6 dinitrotoluene + H2O + 2 NAD+ | cytosol | 1.-.-.- | no_ortholog | -
NITRDT2: nitroreductase | 2 Nicotinamide adenine dinucleotide reduced + 2 H + Trinitrotoluene → H2O + 2 NAD+ + 2 Hydroxylamino 4 6 dinitrotoluene | cytosol | 1.-.-.- | no_ortholog | -